Glycerophospholipid metabolism in Desulfitobacterium dichloroeliminans (strain LMG P-21439 / DCA1)
Subsystem of Path2Models BMID000000142243, a genome-scale metabolic model of Desulfitobacterium dichloroeliminans (strain LMG P-21439 / DCA1). It holds 14 reactions and 11 genes.
The model assigns no subsystems; reactions are grouped by the KEGG pathway of their KEGG reaction, so a group may be only a fragment of its pathway. Arrows are two-way because the pipeline did not curate directions.

1. CDP-diacylglycerol:L-serine 3-phosphatidyltransferase (MNXR58187_i), EC 2.7.8.8
   H(+) + CMP + 3-sn-phosphatidyl-L-serine <=> a CDP-diacylglycerol + L-serine  (intracellular)
   Genes: Desdi_2107

2. CTP:phosphatidate cytidyltransferase (MNXR5890_i), EC 2.7.7.41
   H(+) + diphosphate(3-) + a CDP-diacylglycerol <=> H(+) + a 1,2-diacylglycerol-3-phosphate + CTP(3-)  (intracellular)
   Genes: Desdi_2592

3. acyl-CoA:1-acyl-sn-glycerol-3-phosphate 2-O-acyltransferase (MNXR7806_i), EC 2.3.1.51
   a 1,2-diacylglycerol-3-phosphate + CoA <=> 1-acyl-sn-glycerol 3-phosphate + acyl-CoA  (intracellular)
   Genes: Desdi_2341

4. acyl-CoA:sn-glycerol-3-phosphate 1-O-acyltransferase (MNXR6027_i), EC 2.3.1.15
   CoA + 1-acyl-sn-glycerol 3-phosphate <=> acyl-CoA + sn-glycerol 3-phosphate(2-)  (intracellular)
   Genes: Desdi_2335 or Desdi_2682

5. sn-Glycerol-3-phosphate:NAD+ 2-oxidoreductase (MNXR2438_i), EC 1.1.1.261, 1.1.1.8, 1.1.1.94
   H(+) + NADH(2-) + glycerone phosphate <=> sn-glycerol 3-phosphate(2-) + NAD(+)  (intracellular)
   Genes: Desdi_2334

6. sn-Glycerol-3-phosphate:NADP+ 2-oxidoreductase (MNXR2439_i), EC 1.1.1.261, 1.1.1.94
   H(+) + NADPH + glycerone phosphate <=> NADP(+) + sn-glycerol 3-phosphate(2-)  (intracellular)
   Genes: Desdi_2334

7. CDP-diacylglycerol:sn-glycerol-3-phosphate 3-phosphatidyltransferase (MNXR1099_i), EC 2.7.8.5
   H(+) + CMP + 3-(3-sn-phosphatidyl)-sn-glycerol 1-phosphate <=> a CDP-diacylglycerol + sn-glycerol 3-phosphate(2-)  (intracellular)
   Genes: Desdi_2181

8. CDP-diacylglycerol:phosphatidylglycerol 3-phosphatidyltransferase (MNXR59314_i), EC 2.7.8.-, 2.7.8.5
   H(+) + CMP + a cardiolipin <=> a CDP-diacylglycerol + sn-glycerol 3-phosphate(2-)  (intracellular)
   Genes: Desdi_1015 or Desdi_1956

9. R07390 (MNXR56282_i), EC 2.7.8.-
   alditol + a cardiolipin <=> 2 sn-glycerol 3-phosphate(2-)  (intracellular)
   Genes: Desdi_1015 or Desdi_1956

10. ATP:1,2-diacylglycerol 3-phosphotransferase (MNXR1417_i), EC 2.7.1.107
   H(+) + a 1,2-diacylglycerol-3-phosphate + ADP <=> ATP + 1,2-diacyl-sn-glycerol  (intracellular)
   Genes: Desdi_2991

11. 1,2-diacyl-sn-glycerol 3-phosphate phosphohydrolase (MNXR4097_i), EC 3.1.3.4, 3.1.3.81
   1,2-diacyl-sn-glycerol + phosphate <=> a 1,2-diacylglycerol-3-phosphate + H2O  (intracellular)
   Genes: Desdi_2991

12. CTP:1,2-diacyl-sn-glycerol 3-phosphotransferase (MNXR61271_i), EC 2.7.1.174
   H(+) + a 1,2-diacylglycerol-3-phosphate + CDP <=> 1,2-diacyl-sn-glycerol + CTP(3-)  (intracellular)
   Genes: Desdi_2991

13. L-1-phosphatidylethanolamine:L-serine phosphatidyltransferase (MNXR57369_i), EC 2.7.8.29
   ethanolamine + 3-sn-phosphatidyl-L-serine <=> sn-glycero-3-phosphoethanolamine zwitterion + L-serine  (intracellular)
   Genes: Desdi_2462

14. Phsophatidyl-L-serine carboxy-lyase (MNXR56304_i), EC 4.1.1.65
   H(+) + 3-sn-phosphatidyl-L-serine <=> CO(2) + sn-glycero-3-phosphoethanolamine zwitterion  (intracellular)
   Genes: Desdi_2462

Genes: Desdi_2107, Desdi_2341, Desdi_2335, Desdi_2682, Desdi_2991, Desdi_2334, Desdi_2592, Desdi_2462, Desdi_2181, Desdi_1015, Desdi_1956